Aminosugar metabolism in an organism or community that the file does not name
Subsystem of Model Exported from COBRA Toolbox (turnbaughlab/2022_Elenta_metabolicReconstructions), a genome-scale metabolic model of an organism or community that the file does not name. It holds 14 reactions and 38 genes.

1. N-acetylmannosamine 6-phosphate epimerase, EC 5.1.3.9
   N-acetyl-D-mannosamine 6-phosphate(2-) ⇌ N-acetyl-D-glucosamine 6-phosphate(2-)  (cytoplasm)
   Genes: Eggerthella_lenta_ATCC25559.CDS.1398_CDS or Eggerthella_lenta_ATCC25559.CDS.1398

2. N-Acetylglucosamine-6-Phosphate Deacetylase, EC 3.5.1.25
   N-acetyl-D-glucosamine 6-phosphate(2-) + H2O → acetate + D-Glucosamine 6-phosphate  (cytoplasm)
   Genes: Eggerthella_lenta_ATCC25559.CDS.1396 or Eggerthella_lenta_ATCC25559.CDS.1396_CDS

3. Glucosamine-6-Phosphate Deaminase, EC 3.5.99.6
   D-Glucosamine 6-phosphate + H2O → D-Fructose 6-phosphate + Ammonium  (cytoplasm)
   Genes: Eggerthella_lenta_ATCC25559.CDS.1395 or Eggerthella_lenta_ATCC25559.CDS.1395_CDS

4. Glutamine-Fructose-6-Phosphate Transaminase, EC 2.6.1.16
   D-Fructose 6-phosphate + L-glutamine → D-Glucosamine 6-phosphate + L-glutamate  (cytoplasm)
   Genes: Eggerthella_lenta_ATCC25559.CDS.2581_CDS or Eggerthella_lenta_ATCC25559.CDS.2581 or Eggerthella_lenta_ATCC25559.CDS.521_CDS or Eggerthella_lenta_ATCC25559.CDS.521

5. UDPglucosamine 4-epimerase
   UDP-glucosamine ⇌ UDP-galactosamine  (cytoplasm)
   Genes: Eggerthella_lenta_ATCC25559.CDS.1328 or Eggerthella_lenta_ATCC25559.CDS.2533 or Eggerthella_lenta_ATCC25559.CDS.1328_CDS or Eggerthella_lenta_ATCC25559.CDS.2533_CDS

6. UDP-N-Acetylglucosamine Diphosphorylase, EC 2.7.7.23
   N-Acetyl-D-glucosamine 1-phosphate + H+ + UTP → Diphosphate + UDP-N-acetyl-alpha-D-glucosamine(2-)  (cytoplasm)
   Genes: (Eggerthella_lenta_ATCC25559.CDS.2165_CDS or Eggerthella_lenta_ATCC25559.CDS.2165) and (Eggerthella_lenta_ATCC25559.CDS.2165 or Eggerthella_lenta_ATCC25559.CDS.2165_CDS)

7. UDP-N-acetylglucosamine 2-epimerase, EC 5.1.3.14
   UDP-N-acetyl-alpha-D-glucosamine(2-) ⇌ UDP-N-acetyl-D-mannosamine  (cytoplasm)
   Genes: Eggerthella_lenta_ATCC25559.CDS.3229 or Eggerthella_lenta_ATCC25559.CDS.216_CDS or Eggerthella_lenta_ATCC25559.CDS.2549_CDS or Eggerthella_lenta_ATCC25559.CDS.216 or Eggerthella_lenta_ATCC25559.CDS.3229_CDS or Eggerthella_lenta_ATCC25559.CDS.2549

8. beta-1,4-N-acetylmannosaminyltransferase
   UDP-N-acetyl-D-mannosamine + Undecaprenyl diphospho N-acetyl-glucosamine ⇌ N-Acetyl-beta-D-mannosaminyl-1,4-N-acetyl-D- glucosaminyldiphosphoundecaprenol + H+ + UDP  (cytoplasm)
   Genes: Eggerthella_lenta_ATCC25559.CDS.2550 or Eggerthella_lenta_ATCC25559.CDS.2550_CDS

9. UDP-N-acetyl-D-glucosamine 2-epimerase (Hydrolysis), EC 3.2.1.183, 5.1.3.14, 5.1.3.7
   H2O + UDP-N-acetyl-alpha-D-glucosamine(2-) ⇌ N-acetyl-D-mannosamine + H+ + UDP  (cytoplasm)
   Genes: Eggerthella_lenta_ATCC25559.CDS.3229 or Eggerthella_lenta_ATCC25559.CDS.216_CDS or Eggerthella_lenta_ATCC25559.CDS.2549_CDS or Eggerthella_lenta_ATCC25559.CDS.216 or Eggerthella_lenta_ATCC25559.CDS.3229_CDS or Eggerthella_lenta_ATCC25559.CDS.2549

10. N-acetylneuraminate synthase
   N-acetyl-D-mannosamine + H2O + Phosphoenolpyruvate → N-acetylneuraminate + phosphate  (cytoplasm)
   Genes: Eggerthella_lenta_ATCC25559.CDS.2532 or Eggerthella_lenta_ATCC25559.CDS.2397 or Eggerthella_lenta_ATCC25559.CDS.2532_CDS or Eggerthella_lenta_ATCC25559.CDS.2397_CDS

11. CMP Sialic Acid Synthase
   N-acetylneuraminate + CTP → CMP-N-acetyl-beta-neuraminate(2-) + Diphosphate  (cytoplasm)
   Genes: Eggerthella_lenta_ATCC25559.CDS.2534_CDS or Eggerthella_lenta_ATCC25559.CDS.2531 or Eggerthella_lenta_ATCC25559.CDS.2534 or Eggerthella_lenta_ATCC25559.CDS.2531_CDS or Eggerthella_lenta_ATCC25559.CDS.2396 or Eggerthella_lenta_ATCC25559.CDS.2396_CDS

12. UDP-N-Acetylglucosamine 4-Epimerase, EC 5.1.3.2, 5.1.3.7
   UDP-N-acetyl-alpha-D-glucosamine(2-) ⇌ UDP-N-acetyl-D-galactosamine(2-)  (cytoplasm)
   Genes: Eggerthella_lenta_ATCC25559.CDS.2533 or Eggerthella_lenta_ATCC25559.CDS.1328 or Eggerthella_lenta_ATCC25559.CDS.2533_CDS or Eggerthella_lenta_ATCC25559.CDS.1328_CDS

13. UDP-N-acetylglucosamine 1-carboxyvinyltransferase (EC 2.5.1.7)
   Phosphoenolpyruvate + UDP-N-acetyl-alpha-D-glucosamine(2-) ⇌ phosphate + UDP-N-acetyl-3-O-(1-carboxyvinyl)-D-glucosamine  (cytoplasm)
   Genes: Eggerthella_lenta_ATCC25559.CDS.2641_CDS or Eggerthella_lenta_ATCC25559.CDS.2641

14. UDPgalactopyranose mutase, EC 5.4.99.9
   UDP-D-galactose(2-) → UDP-D-galacto-1,4-furanose  (cytoplasm)
   Genes: Eggerthella_lenta_ATCC25559.CDS.77_CDS or Eggerthella_lenta_ATCC25559.CDS.77

Genes: Eggerthella_lenta_ATCC25559.CDS.2532, Eggerthella_lenta_ATCC25559.CDS.2397, Eggerthella_lenta_ATCC25559.CDS.2532_CDS, Eggerthella_lenta_ATCC25559.CDS.2397_CDS, Eggerthella_lenta_ATCC25559.CDS.1396, Eggerthella_lenta_ATCC25559.CDS.1396_CDS, Eggerthella_lenta_ATCC25559.CDS.1398_CDS, Eggerthella_lenta_ATCC25559.CDS.1398, Eggerthella_lenta_ATCC25559.CDS.2534_CDS, Eggerthella_lenta_ATCC25559.CDS.2531, Eggerthella_lenta_ATCC25559.CDS.2534, Eggerthella_lenta_ATCC25559.CDS.2531_CDS, Eggerthella_lenta_ATCC25559.CDS.2396, Eggerthella_lenta_ATCC25559.CDS.2396_CDS, Eggerthella_lenta_ATCC25559.CDS.1328, Eggerthella_lenta_ATCC25559.CDS.2533, Eggerthella_lenta_ATCC25559.CDS.1328_CDS, Eggerthella_lenta_ATCC25559.CDS.2533_CDS, Eggerthella_lenta_ATCC25559.CDS.1395, Eggerthella_lenta_ATCC25559.CDS.1395_CDS, Eggerthella_lenta_ATCC25559.CDS.2581_CDS, Eggerthella_lenta_ATCC25559.CDS.2581, Eggerthella_lenta_ATCC25559.CDS.521_CDS, Eggerthella_lenta_ATCC25559.CDS.521, Eggerthella_lenta_ATCC25559.CDS.2550, Eggerthella_lenta_ATCC25559.CDS.2550_CDS, Eggerthella_lenta_ATCC25559.CDS.3229, Eggerthella_lenta_ATCC25559.CDS.216_CDS, Eggerthella_lenta_ATCC25559.CDS.2549_CDS, Eggerthella_lenta_ATCC25559.CDS.216, Eggerthella_lenta_ATCC25559.CDS.3229_CDS, Eggerthella_lenta_ATCC25559.CDS.2549, Eggerthella_lenta_ATCC25559.CDS.2641_CDS, Eggerthella_lenta_ATCC25559.CDS.2641, Eggerthella_lenta_ATCC25559.CDS.2165_CDS, Eggerthella_lenta_ATCC25559.CDS.2165, Eggerthella_lenta_ATCC25559.CDS.77_CDS, Eggerthella_lenta_ATCC25559.CDS.77